# Biosynthesis of cofactors - Thermanaerovibrio acidaminovorans
KEGG pathway tai01240
Organism: Thermanaerovibrio acidaminovorans (Prokaryotes > Bacteria > Synergistota > Thermanaerovibrio)
Projected from a reference pathway through KEGG orthologs, so not all of it need apply to this organism.
Class: Pathway map

[NAD biosynthesis, aspartate => quinolinate => NAD (module M00115, complete in this genome)]
1. L-Aspartate => Iminoaspartate. L-Aspartate + Oxygen <=> Iminoaspartate + Hydrogen peroxide (R00481, EC 1.4.3.16). Catalysed by L-aspartate oxidase: Taci_1756.
2. Iminoaspartate => Quinolinate. Quinolinate + 2 H2O + Orthophosphate <=> Iminoaspartate + Glycerone phosphate (R04292, EC 2.5.1.72). Catalysed by quinolinate synthase: Taci_1757.
3. Quinolinate => Nicotinate D-ribonucleotide. Nicotinate D-ribonucleotide + Diphosphate + CO2 <=> Quinolinate + 5-Phospho-alpha-D-ribose 1-diphosphate (R03348, EC 2.4.2.19). Catalysed by nicotinate-nucleotide pyrophosphorylase (carboxylating): Taci_1755.
4. Nicotinate D-ribonucleotide => Deamino-NAD+. ATP + Nicotinate D-ribonucleotide <=> Diphosphate + Deamino-NAD+ (R03005, EC 2.7.7.18). Catalysed by nicotinate-nucleotide adenylyltransferase: Taci_0894.
5. Deamino-NAD+ => NAD+. ATP + Deamino-NAD+ + Ammonia <=> AMP + Diphosphate + NAD+ (R00189, EC 6.3.1.5). Catalysed by NAD+ synthase: Taci_0926.

[Pantothenate biosynthesis, valine/L-aspartate => pantothenate (module M00119, complete in this genome)]
1. L-Valine <=> 3-Methyl-2-oxobutanoic acid. L-Valine + 2-Oxoglutarate <=> 3-Methyl-2-oxobutanoic acid + L-Glutamate (R01214, EC 2.6.1.42). Catalysed by branched-chain amino acid aminotransferase: Taci_0257, Taci_1615.
2. 3-Methyl-2-oxobutanoic acid => 2-Dehydropantoate. 5,10-Methylenetetrahydrofolate + 3-Methyl-2-oxobutanoic acid + H2O <=> Tetrahydrofolate + 2-Dehydropantoate (R01226, EC 2.1.2.11). Catalysed by 3-methyl-2-oxobutanoate hydroxymethyltransferase: Taci_0463.
3. 2-Dehydropantoate => (R)-Pantoate. (R)-Pantoate + NADP+ <=> 2-Dehydropantoate + NADPH + H+ (R02472, EC 1.1.1.169). Catalysed by 2-dehydropantoate 2-reductase: Taci_0462.
4. New starting compound: L-Aspartate => beta-Alanine. L-Aspartate <=> beta-Alanine + CO2 (R00489, EC 4.1.1.11). Catalysed by aspartate 1-decarboxylase: Taci_0465.
5. (R)-Pantoate + beta-Alanine => Pantothenate. ATP + (R)-Pantoate + beta-Alanine <=> AMP + Diphosphate + Pantothenate (R02473, EC 6.3.2.1). Catalysed by pantoate--beta-alanine ligase: Taci_0464.

[Coenzyme A biosynthesis, pantothenate => CoA (module M00120, complete in this genome)]
1. Pantothenate => D-4'-Phosphopantothenate. ATP + Pantothenate <=> ADP + D-4'-Phosphopantothenate (R03018, EC 2.7.1.33). Catalysed by type III pantothenate kinase: Taci_1120.
2. D-4'-Phosphopantothenate => (R)-4'-Phosphopantothenoyl-L-cysteine. CTP + D-4'-Phosphopantothenate + L-Cysteine <=> CMP + Diphosphate + (R)-4'-Phosphopantothenoyl-L-cysteine (R04231, EC 6.3.2.5). Catalysed by phosphopantothenoylcysteine decarboxylase / phosphopantothenate---cysteine ligase: Taci_0787.
3. (R)-4'-Phosphopantothenoyl-L-cysteine => Pantetheine 4'-phosphate. (R)-4'-Phosphopantothenoyl-L-cysteine <=> Pantetheine 4'-phosphate + CO2 (R03269, EC 4.1.1.36). Catalysed by phosphopantothenoylcysteine decarboxylase / phosphopantothenate---cysteine ligase: Taci_0787.
4. Pantetheine 4'-phosphate => Dephospho-CoA. ATP + Pantetheine 4'-phosphate <=> Diphosphate + Dephospho-CoA (R03035, EC 2.7.7.3). Catalysed by pantetheine-phosphate adenylyltransferase: Taci_1107.
5. Dephospho-CoA => CoA. ATP + Dephospho-CoA <=> ADP + CoA (R00130, EC 2.7.1.24). Catalysed by dephospho-CoA kinase: Taci_0749.

[C1-unit interconversion, prokaryotes (module M00140, complete in this genome)]
1. Tetrahydrofolate => 5,10-Methylenetetrahydrofolate. 5,10-Methylenetetrahydrofolate + Glycine + H2O <=> Tetrahydrofolate + L-Serine (R00945, EC 2.1.2.1). Catalysed by glycine hydroxymethyltransferase: Taci_1389.
2. 5,10-Methylenetetrahydrofolate <=> 5,10-Methenyltetrahydrofolate. 5,10-Methylenetetrahydrofolate + NADP+ <=> 5,10-Methenyltetrahydrofolate + NADPH (R01220, EC 1.5.1.5). Catalysed by methylenetetrahydrofolate dehydrogenase (NADP+) / methenyltetrahydrofolate cyclohydrolase: Taci_1086.
3. 5,10-Methenyltetrahydrofolate <=> 10-Formyltetrahydrofolate. 5,10-Methenyltetrahydrofolate + H2O <=> 10-Formyltetrahydrofolate + H+ (R01655, EC 3.5.4.9). Catalysed by methylenetetrahydrofolate dehydrogenase (NADP+) / methenyltetrahydrofolate cyclohydrolase: Taci_1086; methenyltetrahydrofolate cyclohydrolase: Taci_0913.
4. 10-Formyltetrahydrofolate => Tetrahydrofolate. Tetrahydrofolate + Formate + ATP <=> ADP + Orthophosphate + 10-Formyltetrahydrofolate (R00943, EC 6.3.4.3). Catalysed by formate--tetrahydrofolate ligase: Taci_0816.

[Cobalamin biosynthesis, anaerobic, uroporphyrinogen III => sirohydrochlorin => cobyrinate a,c-diamide (module M00924, partly present)]
1. Uroporphyrinogen III => Precorrin 2. 2 S-Adenosyl-L-methionine + Uroporphyrinogen III <=> 2 S-Adenosyl-L-homocysteine + Precorrin 2 (R03194, EC 2.1.1.107). Catalysed by uroporphyrinogen III methyltransferase / synthase: Taci_0043.
2. Precorrin 2 => Sirohydrochlorin. Precorrin 2 + NAD+ <=> Sirohydrochlorin + NADH + H+ (R03947, EC 1.3.1.76). Catalysed by precorrin-2 dehydrogenase: Taci_0045.
3. Sirohydrochlorin => Cobalt-sirohydrochlorin. Sirohydrochlorin + Cobalt ion <=> Cobalt-sirohydrochlorin + 2 H+ (R05807, EC 4.99.1.3). Catalysed by sirohydrochlorin cobaltochelatase: Taci_0054.
4. Cobalt-sirohydrochlorin => Cobalt-factor III. Cobalt-sirohydrochlorin + S-Adenosyl-L-methionine <=> Cobalt-factor III + S-Adenosyl-L-homocysteine (R05808, EC 2.1.1.151). Catalysed by precorrin-2/cobalt-factor-2 C20-methyltransferase: Taci_0048.
5. Cobalt-factor III => Cobalt-precorrin 4. S-Adenosyl-L-methionine + Cobalt-factor III + Reduced acceptor <=> S-Adenosyl-L-homocysteine + Cobalt-precorrin 4 + Acceptor (R11580, EC 2.1.1.272). Catalysed by cobalt-precorrin 5A hydrolase / cobalt-factor III methyltransferase / precorrin-3B C17-methyltransferase: Taci_0049.
6. Cobalt-precorrin 4 => Cobalt-precorrin 5A. Cobalt-precorrin 4 + S-Adenosyl-L-methionine <=> Cobalt-precorrin 5A + S-Adenosyl-L-homocysteine (R05810, EC 2.1.1.271). Catalysed by precorrin-4/cobalt-precorrin-4 C11-methyltransferase: Taci_0050.
7. Cobalt-precorrin 5A => Cobalt-precorrin 5B. Cobalt-precorrin 5A + H2O <=> Cobalt-precorrin 5B + Acetaldehyde (R07772, EC 3.7.1.12). Catalysed by cobalt-precorrin 5A hydrolase / cobalt-factor III methyltransferase / precorrin-3B C17-methyltransferase: Taci_0049.
8. Cobalt-precorrin 5B => Cobalt-precorrin 6. Cobalt-precorrin 5B + S-Adenosyl-L-methionine <=> Cobalt-precorrin 6 + S-Adenosyl-L-homocysteine (R07773, EC 2.1.1.195). Catalysed by cobalt-precorrin-5B (C1)-methyltransferase: Taci_0052.
9. Cobalt-precorrin 6 => Cobalt-dihydro-precorrin 6. Reaction R05812. No gene is listed for this step.
10. Cobalt-dihydro-precorrin 6 => Cobalt-precorrin 7. Cobalt-dihydro-precorrin 6 + S-Adenosyl-L-methionine <=> Cobalt-precorrin 7 + S-Adenosyl-L-homocysteine + CO2 (R07774, EC 2.1.1.196). Catalysed by precorrin-6B C5,15-methyltransferase / cobalt-precorrin-6B C5,C15-methyltransferase: Taci_0051.
11. Cobalt-precorrin 7 => Cobalt-precorrin 8. Cobalt-precorrin 7 + S-Adenosyl-L-methionine <=> Cobalt-precorrin 8 + S-Adenosyl-L-homocysteine (R07775, EC 2.1.1.289). Catalysed by precorrin-6B C5,15-methyltransferase / cobalt-precorrin-6B C5,C15-methyltransferase: Taci_0051.
12. Cobalt-precorrin 8 <=> Cobyrinate (R05814, EC 5.4.99.60). Catalysed by precorrin-8X/cobalt-precorrin-8 methylmutase: Taci_0055.
13. Cobyrinate => Cob(II)yrinate a,c diamide. Cobyrinate + 2 L-Glutamine + 2 ATP + 2 H2O <=> Cob(II)yrinate a,c diamide + 2 L-Glutamate + 2 ADP + 2 Orthophosphate (R05815, EC 6.3.5.11). Catalysed by cobyrinic acid a,c-diamide synthase: Taci_1676.

[Riboflavin biosynthesis, plants and bacteria, GTP => riboflavin/FMN/FAD (module M00125, partly present)]
1. GTP => 2,5-Diamino-6-(5-phospho-D-ribosylamino)pyrimidin-4(3H)-one. GTP + 4 H2O <=> Formate + 2,5-Diamino-6-(5-phospho-D-ribosylamino)pyrimidin-4(3H)-one + 2 Orthophosphate (R00425, EC 3.5.4.25). Catalysed by 3,4-dihydroxy 2-butanone 4-phosphate synthase / GTP cyclohydrolase II: Taci_1008.
2. 2,5-Diamino-6-(5-phospho-D-ribosylamino)pyrimidin-4(3H)-one => 5-Amino-6-(5'-phosphoribosylamino)uracil. 2,5-Diamino-6-(5-phospho-D-ribosylamino)pyrimidin-4(3H)-one + H2O <=> 5-Amino-6-(5'-phosphoribosylamino)uracil + Ammonia (R03459, EC 3.5.4.26). Catalysed by diaminohydroxyphosphoribosylaminopyrimidine deaminase / 5-amino-6-(5-phosphoribosylamino)uracil reductase: Taci_1010.
3. 5-Amino-6-(5'-phosphoribosylamino)uracil => 5-Amino-6-(5'-phospho-D-ribitylamino)uracil. 5-Amino-6-(5'-phospho-D-ribitylamino)uracil + NADP+ <=> 5-Amino-6-(5'-phosphoribosylamino)uracil + NADPH + H+ (R03458, EC 1.1.1.193). Catalysed by diaminohydroxyphosphoribosylaminopyrimidine deaminase / 5-amino-6-(5-phosphoribosylamino)uracil reductase: Taci_1010.
4. 5-Amino-6-(5'-phospho-D-ribitylamino)uracil => 5-Amino-6-(1-D-ribitylamino)uracil. Reaction R07280. No gene is listed for this step.
5. New starting compound: D-Ribulose 5-phosphate => L-3,4-Dihydroxybutan-2-one 4-phosphate. D-Ribulose 5-phosphate <=> L-3,4-Dihydroxybutan-2-one 4-phosphate + Formate (R07281, EC 4.1.99.12). Catalysed by 3,4-dihydroxy 2-butanone 4-phosphate synthase / GTP cyclohydrolase II: Taci_1008.
6. 5-Amino-6-(1-D-ribitylamino)uracil + L-3,4-Dihydroxybutan-2-one 4-phosphate => 6,7-Dimethyl-8-(D-ribityl)lumazine. 5-Amino-6-(1-D-ribitylamino)uracil + L-3,4-Dihydroxybutan-2-one 4-phosphate <=> 6,7-Dimethyl-8-(D-ribityl)lumazine + 2 H2O + Orthophosphate (R04457, EC 2.5.1.78). Catalysed by 6,7-dimethyl-8-ribityllumazine synthase: Taci_1007.
7. 6,7-Dimethyl-8-(D-ribityl)lumazine => Riboflavin. 2 6,7-Dimethyl-8-(D-ribityl)lumazine <=> Riboflavin + 5-Amino-6-(1-D-ribitylamino)uracil (R00066, EC 2.5.1.9). Catalysed by riboflavin synthase: Taci_1009.
8. Riboflavin => FMN. ATP + Riboflavin <=> ADP + FMN (R00549, EC 2.7.1.26). Catalysed by riboflavin kinase / FMN adenylyltransferase: Taci_0988.
9. FMN => FAD. ATP + FMN <=> Diphosphate + FAD (R00161, EC 2.7.7.2). Catalysed by riboflavin kinase / FMN adenylyltransferase: Taci_0988.

[Cobalamin biosynthesis, cobyrinate a,c-diamide => cobalamin (module M00122, partly present)]
1. Cob(II)yrinate a,c diamide => Adenosyl cobyrinate a,c diamide. 2 ATP + 2 Cob(II)yrinate a,c diamide + [Reduced NADPH---hemoprotein reductase] <=> 2 Triphosphate + 2 Adenosyl cobyrinate a,c diamide + [Oxidized NADPH---hemoprotein reductase] (R12184, EC 2.5.1.17). Catalysed by cob(I)alamin adenosyltransferase: Taci_0552; cob(I)alamin adenosyltransferase: Taci_0126.
2. Adenosyl cobyrinate a,c diamide => Adenosyl cobyrinate hexaamide. Adenosyl cobyrinate a,c diamide + 4 L-Glutamine + 4 ATP + 4 H2O <=> Adenosyl cobyrinate hexaamide + 4 L-Glutamate + 4 Orthophosphate + 4 ADP (R05225, EC 6.3.5.10). Catalysed by adenosylcobyric acid synthase: Taci_0061.
3. Adenosyl cobyrinate hexaamide => Adenosyl cobinamide. ATP + Adenosyl cobyrinate hexaamide + (R)-1-Aminopropan-2-ol <=> ADP + Orthophosphate + Adenosyl cobinamide (R07302, EC 6.3.1.10). Catalysed by adenosylcobinamide-phosphate synthase: Taci_0555.
4. Adenosyl cobinamide => Adenosyl cobinamide phosphate. Adenosyl cobinamide + ATP <=> Adenosyl cobinamide phosphate + ADP (R05221, EC 2.7.1.156). Catalysed by adenosylcobinamide kinase / adenosylcobinamide-phosphate guanylyltransferase: Taci_1719. Alternatively: Adenosyl cobinamide + GTP <=> Adenosyl cobinamide phosphate + GDP (R06558, EC 2.7.1.156). Catalysed by adenosylcobinamide kinase / adenosylcobinamide-phosphate guanylyltransferase: Taci_1719.
  Alternative to steps 3-4: Adenosyl cobyrinate hexaamide => Adenosyl cobinamide phosphate. Adenosyl cobyrinate hexaamide + D-1-Aminopropan-2-ol O-phosphate + ATP <=> Adenosyl cobinamide phosphate + ADP + Orthophosphate (R06529, EC 6.3.1.10). Catalysed by adenosylcobinamide-phosphate synthase: Taci_0555.
5. Adenosyl cobinamide phosphate => Adenosine-GDP-cobinamide. Adenosyl cobinamide phosphate + GTP <=> Adenosine-GDP-cobinamide + Diphosphate (R05222, EC 2.7.7.62). Catalysed by adenosylcobinamide kinase / adenosylcobinamide-phosphate guanylyltransferase: Taci_1719.
6. New starting compound: Dimethylbenzimidazole => N1-(5-Phospho-alpha-D-ribosyl)-5,6-dimethylbenzimidazole. Reaction R04148. No gene is listed for this step.
7. N1-(5-Phospho-alpha-D-ribosyl)-5,6-dimethylbenzimidazole => alpha-Ribazole. Reaction R04594. No gene is listed for this step.
8. Adenosine-GDP-cobinamide + alpha-Ribazole => Cobamide coenzyme. Cobamide coenzyme + GMP <=> Adenosine-GDP-cobinamide + alpha-Ribazole (R05223, EC 2.7.8.26). Catalysed by adenosylcobinamide-GDP ribazoletransferase: Taci_1718.

[Siroheme biosynthesis, glutamyl-tRNA => siroheme (module M00846, partly present)]
1. L-Glutamyl-tRNA(Glu) => (S)-4-Amino-5-oxopentanoate. L-Glutamyl-tRNA(Glu) + NADPH + H+ <=> (S)-4-Amino-5-oxopentanoate + tRNA(Glu) + NADP+ (R04109, EC 1.2.1.70). Catalysed by glutamyl-tRNA reductase: Taci_0046.
2. (S)-4-Amino-5-oxopentanoate => 5-Aminolevulinate. 5-Aminolevulinate <=> (S)-4-Amino-5-oxopentanoate (R02272, EC 5.4.3.8). Catalysed by glutamate-1-semialdehyde 2,1-aminomutase: Taci_0042, Taci_0678.
3. 5-Aminolevulinate => Porphobilinogen. 2 5-Aminolevulinate <=> Porphobilinogen + 2 H2O (R00036, EC 4.2.1.24). Catalysed by porphobilinogen synthase: Taci_0041.
4. Porphobilinogen => Hydroxymethylbilane. 4 Porphobilinogen + H2O <=> Hydroxymethylbilane + 4 Ammonia (R00084, EC 2.5.1.61). Catalysed by hydroxymethylbilane synthase: Taci_0044.
5. Hydroxymethylbilane => Uroporphyrinogen III. Hydroxymethylbilane <=> Uroporphyrinogen III + H2O (R03165, EC 4.2.1.75). Catalysed by uroporphyrinogen III methyltransferase / synthase: Taci_0043.
6. Uroporphyrinogen III => Precorrin 2. Reaction R03194 (Taci_0043), as in step 1 of module M00924.
7. Precorrin 2 => Sirohydrochlorin. Reaction R03947 (Taci_0045), as in step 2 of module M00924.
8. Sirohydrochlorin => Siroheme. Reaction R02864. No gene is listed for this step.

[Cobalamin biosynthesis, aerobic, uroporphyrinogen III => precorrin 2 => cobyrinate a,c-diamide (module M00925, partly present)]
1. Uroporphyrinogen III => Precorrin 2. Reaction R03194 (Taci_0043), as in step 1 of module M00924.
2. Precorrin 2 => Precorrin 3A. S-Adenosyl-L-methionine + Precorrin 2 <=> S-Adenosyl-L-homocysteine + Precorrin 3A + H+ (R03948, EC 2.1.1.130). Catalysed by precorrin-2/cobalt-factor-2 C20-methyltransferase: Taci_0048.
3. Precorrin 3A => Precorrin 3B. Reaction R05217. No gene is listed for this step.
4. Precorrin 3B => Precorrin 4. S-Adenosyl-L-methionine + Precorrin 3B <=> S-Adenosyl-L-homocysteine + Precorrin 4 (R05180, EC 2.1.1.131). Catalysed by cobalt-precorrin 5A hydrolase / cobalt-factor III methyltransferase / precorrin-3B C17-methyltransferase: Taci_0049.
5. Precorrin 4 => Precorrin 5. S-Adenosyl-L-methionine + Precorrin 4 <=> S-Adenosyl-L-homocysteine + Precorrin 5 (R05181, EC 2.1.1.133). Catalysed by precorrin-4/cobalt-precorrin-4 C11-methyltransferase: Taci_0050.
6. Precorrin 5 => Precorrin 6X. Reaction R05219. No gene is listed for this step.
7. Precorrin 6X => Precorrin 6Y. Reaction R05150. No gene is listed for this step.
8. Precorrin 6Y => Precorrin 8X. 2 S-Adenosyl-L-methionine + Precorrin 6Y <=> 2 S-Adenosyl-L-homocysteine + Precorrin 8X + CO2 (R05149, EC 2.1.1.132). Catalysed by precorrin-6B C5,15-methyltransferase / cobalt-precorrin-6B C5,C15-methyltransferase: Taci_0051.
9. Precorrin 8X <=> Hydrogenobyrinate (R05177, EC 5.4.99.61). Catalysed by precorrin-8X/cobalt-precorrin-8 methylmutase: Taci_0055.
10. Hydrogenobyrinate => Hydrogenobyrinate a,c diamide. Hydrogenobyrinate + 2 L-Glutamine + 2 ATP + 2 H2O <=> Hydrogenobyrinate a,c diamide + 2 Orthophosphate + 2 L-Glutamate + 2 ADP (R05224, EC 6.3.5.9). Catalysed by cobyrinic acid a,c-diamide synthase: Taci_1676.
11. Hydrogenobyrinate a,c diamide => Cob(II)yrinate a,c diamide. Reaction R05227. No gene is listed for this step.

[De novo pyrimidine biosynthesis, glutamine (+ PRPP) => UMP (module M00051, partly present)]
1. L-Glutamine => Carbamoyl phosphate. 2 ATP + L-Glutamine + HCO3- + H2O <=> 2 ADP + Orthophosphate + L-Glutamate + Carbamoyl phosphate (R00575, EC 6.3.5.5). Catalysed by carbamoyl-phosphate synthase large subunit: Taci_1504.
2. Carbamoyl phosphate => N-Carbamoyl-L-aspartate. Carbamoyl phosphate + L-Aspartate <=> Orthophosphate + N-Carbamoyl-L-aspartate (R01397, EC 2.1.3.2). Catalysed by aspartate carbamoyltransferase catalytic subunit: Taci_1092.
3. N-Carbamoyl-L-aspartate => (S)-Dihydroorotate. (S)-Dihydroorotate + H2O <=> N-Carbamoyl-L-aspartate (R01993, EC 3.5.2.3). Catalysed by dihydroorotase: Taci_1091.
4. (S)-Dihydroorotate => Orotate. (S)-Dihydroorotate + NAD+ <=> Orotate + H+ + NADH (R01869, EC 1.3.1.14). Catalysed by dihydroorotate dehydrogenase electron transfer subunit: Taci_1090; dihydroorotate dehydrogenase (NAD+) catalytic subunit: Taci_1089.
5. Orotate + 5-Phospho-alpha-D-ribose 1-diphosphate => Orotidine 5'-phosphate. Orotidine 5'-phosphate + Diphosphate <=> Orotate + 5-Phospho-alpha-D-ribose 1-diphosphate (R01870, EC 2.4.2.10). Catalysed by orotate phosphoribosyltransferase: Taci_1087.
6. Orotidine 5'-phosphate => UMP. Orotidine 5'-phosphate <=> UMP + CO2 (R00965, EC 4.1.1.23). Catalysed by orotidine-5'-phosphate decarboxylase: Taci_1088.

[Pimeloyl-ACP biosynthesis, BioC-BioH pathway, malonyl-ACP => pimeloyl-ACP (module M00572, partly present)]
1. Malonyl-[acyl-carrier protein] => Malonyl-[acp] methyl ester. Reaction R09543. No gene is listed for this step.
2. Malonyl-[acp] methyl ester => 3-Ketoglutaryl-[acp] methyl ester. Malonyl-[acp] methyl ester + Malonyl-[acyl-carrier protein] <=> 3-Ketoglutaryl-[acp] methyl ester + CO2 + Acyl-carrier protein (R10115, EC 2.3.1.179). Catalysed by 3-oxoacyl-[acyl-carrier-protein] synthase II: Taci_1095.
3. 3-Ketoglutaryl-[acp] methyl ester => 3-Hydroxyglutaryl-[acp] methyl ester. 3-Ketoglutaryl-[acp] methyl ester + NADPH + H+ <=> 3-Hydroxyglutaryl-[acp] methyl ester + NADP+ (R10116, EC 1.1.1.100). Catalysed by 3-oxoacyl-[acyl-carrier protein] reductase: Taci_1097.
4. 3-Hydroxyglutaryl-[acp] methyl ester => Enoylglutaryl-[acp] methyl ester. 3-Hydroxyglutaryl-[acp] methyl ester <=> Enoylglutaryl-[acp] methyl ester + H2O (R10117, EC 4.2.1.59). Catalysed by 3-hydroxyacyl-[acyl-carrier-protein] dehydratase: Taci_1291.
5. Enoylglutaryl-[acp] methyl ester => Glutaryl-[acp] methyl ester. Reaction R10118. No gene is listed for this step.
6. Glutaryl-[acp] methyl ester => 3-Ketopimeloyl-[acp] methyl ester. Glutaryl-[acp] methyl ester + Malonyl-[acyl-carrier protein] <=> 3-Ketopimeloyl-[acp] methyl ester + CO2 + Acyl-carrier protein (R10119, EC 2.3.1.179). Catalysed by 3-oxoacyl-[acyl-carrier-protein] synthase II: Taci_1095.
7. 3-Ketopimeloyl-[acp] methyl ester => 3-Hydroxypimeloyl-[acp] methyl ester. 3-Ketopimeloyl-[acp] methyl ester + NADPH + H+ <=> 3-Hydroxypimeloyl-[acp] methyl ester + NADP+ (R10120, EC 1.1.1.100). Catalysed by 3-oxoacyl-[acyl-carrier protein] reductase: Taci_1097.
8. 3-Hydroxypimeloyl-[acp] methyl ester => Enoylpimeloyl-[acp] methyl ester. 3-Hydroxypimeloyl-[acp] methyl ester <=> Enoylpimeloyl-[acp] methyl ester + H2O (R10121, EC 4.2.1.59). Catalysed by 3-hydroxyacyl-[acyl-carrier-protein] dehydratase: Taci_1291.
9. Enoylpimeloyl-[acp] methyl ester => Pimeloyl-[acyl-carrier protein] methyl ester. Reaction R10122. No gene is listed for this step.
10. Pimeloyl-[acyl-carrier protein] methyl ester => Pimeloyl-[acyl-carrier protein]. Reaction R09725. No gene is listed for this step.

[Molybdenum cofactor biosynthesis, GTP => molybdenum cofactor (module M00880, partly present)]
1. GTP => (8S)-3',8-Cyclo-7,8-dihydroguanosine 5'-triphosphate. GTP + S-Adenosyl-L-methionine + Reduced acceptor <=> (8S)-3',8-Cyclo-7,8-dihydroguanosine 5'-triphosphate + 5'-Deoxyadenosine + L-Methionine + Acceptor (R09394, EC 4.1.99.22). Catalysed by GTP 3',8-cyclase: Taci_0882.
2. (8S)-3',8-Cyclo-7,8-dihydroguanosine 5'-triphosphate => Precursor Z. (8S)-3',8-Cyclo-7,8-dihydroguanosine 5'-triphosphate + H2O <=> Precursor Z + Diphosphate (R11372, EC 4.6.1.17). Catalysed by cyclic pyranopterin monophosphate synthase: Taci_0883.
3. Precursor Z => Molybdopterin. Reaction R09395. No gene is listed for this step.
4. Molybdopterin => Adenylated molybdopterin. ATP + Molybdopterin <=> Diphosphate + Adenylated molybdopterin (R09726, EC 2.7.7.75). Catalysed by molybdopterin adenylyltransferase: Taci_0884.
5. Adenylated molybdopterin => Molybdoenzyme molybdenum cofactor. Adenylated molybdopterin + Molybdate <=> Molybdoenzyme molybdenum cofactor + AMP + H2O (R09735, EC 2.10.1.1). Catalysed by molybdopterin molybdotransferase: Taci_0880, Taci_0881.

[Thiamine biosynthesis, archaea, AIR (+ NAD+) => TMP/TPP (module M00896, partly present)]
1. Glycine + NAD+ => ADP-5-ethyl-4-methylthiazole-2-carboxylate. NAD+ + Glycine + Hydrogen sulfide <=> Nicotinamide + ADP-5-ethyl-4-methylthiazole-2-carboxylate + 3 H2O (R12026, EC 2.4.2.59). Catalysed by sulfide-dependent adenosine diphosphate thiazole synthase: Taci_1358.
2. ADP-5-ethyl-4-methylthiazole-2-carboxylate => 2-(2-Carboxy-4-methylthiazol-5-yl)ethyl phosphate. Reaction R10711. No gene is listed for this step.
3. New starting compound: Aminoimidazole ribotide => 4-Amino-2-methyl-5-(phosphooxymethyl)pyrimidine. Aminoimidazole ribotide + S-Adenosyl-L-methionine <=> 4-Amino-2-methyl-5-(phosphooxymethyl)pyrimidine + 5'-Deoxyadenosine + L-Methionine + Formate + CO (R03472, EC 4.1.99.17). Catalysed by phosphomethylpyrimidine synthase: Taci_1359.
4. 4-Amino-2-methyl-5-(phosphooxymethyl)pyrimidine => 4-Amino-5-hydroxymethyl-2-methylpyrimidine diphosphate. ATP + 4-Amino-2-methyl-5-(phosphooxymethyl)pyrimidine <=> ADP + 4-Amino-5-hydroxymethyl-2-methylpyrimidine diphosphate (R04509, EC 2.7.4.7). Catalysed by hydroxymethylpyrimidine/phosphomethylpyrimidine kinase: Taci_1709.
5. 4-Amino-5-hydroxymethyl-2-methylpyrimidine diphosphate + 2-(2-Carboxy-4-methylthiazol-5-yl)ethyl phosphate => Thiamin monophosphate. 4-Amino-5-hydroxymethyl-2-methylpyrimidine diphosphate + 2-(2-Carboxy-4-methylthiazol-5-yl)ethyl phosphate <=> Thiamin monophosphate + Diphosphate + CO2 (R10712, EC 2.5.1.3). Catalysed by thiamine-phosphate pyrophosphorylase: Taci_1711.
6. Thiamin monophosphate => Thiamin diphosphate. Reaction R00617. No gene is listed for this step.

[Adenine ribonucleotide biosynthesis, IMP => ADP,ATP (module M00049, partly present)]
1. IMP => N6-(1,2-Dicarboxyethyl)-AMP. GTP + IMP + L-Aspartate <=> GDP + Orthophosphate + N6-(1,2-Dicarboxyethyl)-AMP (R01135, EC 6.3.4.4). Catalysed by adenylosuccinate synthase: Taci_0492.
2. N6-(1,2-Dicarboxyethyl)-AMP => AMP. N6-(1,2-Dicarboxyethyl)-AMP <=> Fumarate + AMP (R01083, EC 4.3.2.2). Catalysed by adenylosuccinate lyase: Taci_1014.
3. AMP => ADP. ATP + AMP <=> 2 ADP (R00127, EC 2.7.4.3). Catalysed by adenylate kinase: Taci_1163.
4. ADP => ATP. Reaction R00331. No gene is listed for this step.

[Pyrimidine ribonucleotide biosynthesis, UMP => UDP/UTP,CDP/CTP (module M00052, partly present)]
1. UMP <=> UDP. ATP + UMP <=> ADP + UDP (R00158, EC 2.7.4.22). Catalysed by uridylate kinase: Taci_0744.
2. UDP <=> UTP. Reaction R00156. No gene is listed for this step.
3. UTP => CTP. ATP + UTP + Ammonia <=> ADP + Orthophosphate + CTP (R00571, EC 6.3.4.2). Catalysed by CTP synthase: Taci_1250. Alternatively: ATP + UTP + L-Glutamine + H2O <=> ADP + Orthophosphate + CTP + L-Glutamate (R00573, EC 6.3.4.2). Catalysed by CTP synthase: Taci_1250.
4. CTP <=> CDP. Reaction R00570. No gene is listed for this step.

[Biotin biosynthesis, pimeloyl-ACP/CoA => biotin (module M00123, partly present)]
1. Pimeloyl-[acyl-carrier protein] => 8-Amino-7-oxononanoate. Reaction R10124. No gene is listed for this step.
2. New starting compound: Pimeloyl-CoA => 8-Amino-7-oxononanoate. Reaction R03210. No gene is listed for this step.
3. 8-Amino-7-oxononanoate => 7,8-Diaminononanoate. S-Adenosyl-L-methionine + 8-Amino-7-oxononanoate <=> S-Adenosyl-4-methylthio-2-oxobutanoate + 7,8-Diaminononanoate (R03231, EC 2.6.1.62). Catalysed by adenosylmethionine---8-amino-7-oxononanoate aminotransferase: Taci_0246.
4. 7,8-Diaminononanoate => Dethiobiotin. ATP + 7,8-Diaminononanoate + CO2 <=> ADP + Orthophosphate + Dethiobiotin (R03182, EC 6.3.3.3). Catalysed by dethiobiotin synthetase: Taci_0245.
5. Dethiobiotin => Biotin. Dethiobiotin + Sulfur donor + 2 S-Adenosyl-L-methionine + 2 e- + 2 H+ <=> Biotin + 2 L-Methionine + 2 5'-Deoxyadenosine (R01078, EC 2.8.1.6). Catalysed by biotin synthase: Taci_0144, Taci_0244.

[Further reactions]
  L-Glutamate => L-Glutamyl-tRNA(Glu). tRNA(Glu) + L-Glutamate + ATP <=> L-Glutamyl-tRNA(Glu) + Diphosphate + AMP (R05578, EC 6.1.1.24). Catalysed by nondiscriminating glutamyl-tRNA synthetase: Taci_1080.
  L-Tyrosine => Iminoglycine. L-Tyrosine + S-Adenosyl-L-methionine + Reduced acceptor <=> Iminoglycine + 4-Cresol + 5'-Deoxyadenosine + L-Methionine + Acceptor (R10246, EC 4.1.99.19). Catalysed by 2-iminoacetate synthase: Taci_0145.
  D-Fructose 6-phosphate => D-Mannose 6-phosphate. D-Mannose 6-phosphate <=> D-Fructose 6-phosphate (R00772, EC 5.3.1.8). Catalysed by mannose-6-phosphate isomerase: Taci_1681.
  7,8-Dihydroneopterin => 6-(Hydroxymethyl)-7,8-dihydropterin. 7,8-Dihydroneopterin <=> Glycolaldehyde + 6-(Hydroxymethyl)-7,8-dihydropterin (R03504, EC 4.1.2.25). Catalysed by 7,8-dihydroneopterin aldolase/epimerase/oxygenase: Taci_0793.
  6-(Hydroxymethyl)-7,8-dihydropterin => Dihydropteroate. 6-(Hydroxymethyl)-7,8-dihydropterin + 4-Aminobenzoate <=> Dihydropteroate + H2O (R03066, EC 2.5.1.15). Catalysed by dihydropteroate synthase: Taci_0619.
  6-Hydroxymethyl-7,8-dihydropterin diphosphate => Dihydropteroate. 6-Hydroxymethyl-7,8-dihydropterin diphosphate + 4-Aminobenzoate <=> Diphosphate + Dihydropteroate (R03067, EC 2.5.1.15). Catalysed by dihydropteroate synthase: Taci_0619.
  Dihydropteroate => Dihydrofolate. ATP + Dihydropteroate + L-Glutamate <=> ADP + Orthophosphate + Dihydrofolate (R02237, EC 6.3.2.12, 6.3.2.17). Catalysed by dihydrofolate synthase / folylpolyglutamate synthase: Taci_0949.
  D-Glucose 1-phosphate => UDP-glucose. UTP + D-Glucose 1-phosphate <=> Diphosphate + UDP-glucose (R00289, EC 2.7.7.9). Catalysed by UTP--glucose-1-phosphate uridylyltransferase: Taci_0840.
  UDP-glucose => UDP-glucuronate. UDP-glucose + H2O + 2 NAD+ <=> UDP-glucuronate + 2 NADH + 2 H+ (R00286, EC 1.1.1.22). Catalysed by UDPglucose 6-dehydrogenase: Taci_0276.
  Thiamin monophosphate => Thiamine. Thiamin monophosphate + H2O <=> Thiamine + Orthophosphate (R02135, EC 3.1.3.1). Catalysed by alkaline phosphatase: Taci_0198.
  Thiamine => Thiamin diphosphate. ATP + Thiamine <=> AMP + Thiamin diphosphate (R00619, EC 2.7.6.2). Catalysed by thiamine pyrophosphokinase: Taci_0906.
  (2R)-O-Phospho-3-sulfolactate => (2R)-3-Sulfolactate. (2R)-O-Phospho-3-sulfolactate + H2O <=> (2R)-3-Sulfolactate + Orthophosphate (R05789, EC 3.1.3.71). Catalysed by 2-phosphosulfolactate phosphatase: Taci_0539.
  8-Amino-7-(carboxyamino)nonanoate => Dethiobiotin. 8-Amino-7-(carboxyamino)nonanoate + ATP <=> Dethiobiotin + ADP + Orthophosphate (R12934, EC 6.3.3.3). Catalysed by dethiobiotin synthetase: Taci_0245.
  D-Ribose 5-phosphate + D-Glyceraldehyde 3-phosphate + L-Glutamine => Pyridoxal phosphate. D-Ribose 5-phosphate + D-Glyceraldehyde 3-phosphate + L-Glutamine <=> Pyridoxal phosphate + L-Glutamate + 3 H2O + Orthophosphate (R10089, EC 4.3.3.6). Catalysed by pyridoxal 5'-phosphate synthase pdxS subunit: Taci_0566; pyridoxal 5'-phosphate synthase pdxT subunit: Taci_0565.
  7,8-Dihydroneopterin 3'-triphosphate => 7,8-Dihydroneopterin. 7,8-Dihydroneopterin 3'-triphosphate + 3 H2O <=> 7,8-Dihydroneopterin + 3 Orthophosphate (R04620, EC 3.1.3.1). Catalysed by alkaline phosphatase: Taci_0198.
  GTP => 7,8-Dihydroneopterin 3'-triphosphate. GTP + H2O <=> 7,8-Dihydroneopterin 3'-triphosphate + Formate (R00424, EC 3.5.4.16). Catalysed by GTP cyclohydrolase IB: Taci_1269.
  7,8-Dihydroneopterin 3'-triphosphate => 6-Pyruvoyltetrahydropterin. 7,8-Dihydroneopterin 3'-triphosphate <=> 6-Pyruvoyltetrahydropterin + Triphosphate (R04286, EC 4.2.3.12). Catalysed by 6-pyruvoyltetrahydropterin/6-carboxytetrahydropterin synthase: Taci_1270.
  4-Methyl-5-(2-phosphooxyethyl)thiazole + 4-Amino-5-hydroxymethyl-2-methylpyrimidine diphosphate => Thiamin monophosphate. 4-Amino-5-hydroxymethyl-2-methylpyrimidine diphosphate + 4-Methyl-5-(2-phosphooxyethyl)thiazole <=> Diphosphate + Thiamin monophosphate (R03223, EC 2.5.1.3). Catalysed by thiamine-phosphate pyrophosphorylase: Taci_1711.
  NAD+ => NADP+. ATP + NAD+ <=> ADP + NADP+ (R00104, EC 2.7.1.23). Catalysed by NAD+ kinase: Taci_0900.
  Tetrahydrofolate <=> THF-L-glutamate. ATP + Tetrahydrofolate + L-Glutamate <=> ADP + Orthophosphate + THF-L-glutamate (R00942, EC 6.3.2.17). Catalysed by dihydrofolate synthase / folylpolyglutamate synthase: Taci_0949.
  4-Amino-5-hydroxymethyl-2-methylpyrimidine => 4-Amino-2-methyl-5-(phosphooxymethyl)pyrimidine. ATP + 4-Amino-5-hydroxymethyl-2-methylpyrimidine <=> ADP + 4-Amino-2-methyl-5-(phosphooxymethyl)pyrimidine (R03471, EC 2.7.1.49). Catalysed by hydroxymethylpyrimidine/phosphomethylpyrimidine kinase: Taci_1709.
  5-(2-Hydroxyethyl)-4-methylthiazole => 4-Methyl-5-(2-phosphooxyethyl)thiazole. ATP + 5-(2-Hydroxyethyl)-4-methylthiazole <=> ADP + 4-Methyl-5-(2-phosphooxyethyl)thiazole (R04448, EC 2.7.1.50). Catalysed by hydroxyethylthiazole kinase: Taci_1710.
  L-Methionine => S-Adenosyl-L-methionine. Orthophosphate + Diphosphate + S-Adenosyl-L-methionine <=> ATP + L-Methionine + H2O (R00177, EC 2.5.1.6). Catalysed by S-adenosylmethionine synthetase: Taci_0660.
  Nicotinamide => Nicotinate. Nicotinamide + H2O <=> Nicotinate + Ammonia (R01268, EC 3.5.1.19). Catalysed by nicotinamidase/pyrazinamidase: Taci_1444.
  Nicotinate => Nicotinate D-ribonucleotide. Nicotinate D-ribonucleotide + Diphosphate + ADP + Orthophosphate <=> Nicotinate + 5-Phospho-alpha-D-ribose 1-diphosphate + ATP + H2O + H+ (R01724, EC 6.3.4.21). Catalysed by nicotinate phosphoribosyltransferase: Taci_1529.
  Cob(I)alamin => Cobamide coenzyme. ATP + Cob(I)alamin <=> Triphosphate + Cobamide coenzyme (R01492, EC 2.5.1.154, 2.5.1.17). Catalysed by cob(I)alamin adenosyltransferase: Taci_0552; ethanolamine utilization cobalamin adenosyltransferase: Taci_0082; cob(I)alamin adenosyltransferase: Taci_0126.
  L-Cysteine => [Enzyme]-S-sulfanylcysteine. [Enzyme]-cysteine + L-Cysteine <=> [Enzyme]-S-sulfanylcysteine + L-Alanine (R07460, EC 2.8.1.7). Catalysed by cysteine desulfurase: Taci_0207.
  THF-polyglutamate <=> THF-polyglutamate. ATP + THF-polyglutamate(n) + L-Glutamate <=> ADP + Orthophosphate + THF-polyglutamate(n+1) (R04241, EC 6.3.2.17). Catalysed by dihydrofolate synthase / folylpolyglutamate synthase: Taci_0949.

[Other genes on the map]
  Taci_0618: 2-amino-4-hydroxy-6-hydroxymethyldihydropteridin epyrophosphokinase [K00950; EC 2.7.6.3]

[Modules complete in this genome]
  C1-unit interconversion, prokaryotes (M00140)
  NAD biosynthesis, aspartate => quinolinate => NAD (M00115)
  Pantothenate biosynthesis, valine/L-aspartate => pantothenate (M00119)
  Coenzyme A biosynthesis, pantothenate => CoA (M00120)
  Pyridoxal phosphate biosynthesis, R5P + glyceraldehyde-3P + glutamine => pyridoxal-P (M00916)
